One subsystem of OGlycModel (HelgeMonsson/MasterThesis), a genome-scale metabolic model of Escherichia coli str. K-12 substr. MG1655: 232 reactions and 231 genes.
The model file names no subsystems; reactions are grouped by the subsystem or pathway that their identifiers have in BiGG, VMH, KEGG or MetaCyc, so a group may be only a fragment of its pathway.

reaction | equation | compartment | EC | gene rule | PMID
1,3-propanediol dehydrogenase | 3-Hydroxypropanal + H+ + NADPH ⇌ 1,3-Propanediol + NADP+ | cytosol | - | yqhD [b3011] | -
2 deoxyglucose 6 phosphatase | 2 Deoxy D glucose 6 phosphate + H2O → 2 Deoxy D glucose + Phosphate | cytosol | 3.1.3.68 | yigL [b3826] or hxpB [b1727] or hxpA [b2293] or cof [b0446] | -
2-hydroxyethyldisulfide reductase | 2-hydroxyethyldisulfide + 2 Reduced glutathione → Oxidized glutathione + 2 Mercaptoethanol | cytosol | - | yghU [b2989] or yfcG [b2302] | -
2-hydroxycyclohepta-1,4,6-triene-1-carboxyl-CoA thioesterase | 2-hydroxycyclohepta-1,4,6-triene-1-carboxyl-CoA + H2O → 2-hydroxycyclohepta-1,4,6-triene-1-carboxylate + CoA | cytosol | - | paaY [b1400] | -
3-hydroxycinnamate hydroxylase | 3-hydroxycinnamic acid + H+ + NADH + O2 → 2,3-dihydroxicinnamic acid + H2O + NAD+ | cytosol | 1.14.13.127 | mhpA [b0347] | -
2,3-dihydroxycinnamate 1,2-dioxygenase | 2,3-dihydroxicinnamic acid + O2 → H+ + 2-hydroxy-6-ketononatrienedioate | cytosol | 1.13.11.16 | mhpB [b0348] | -
2-hydroxy-6-ketononotrienedioate hydrolase | H2O + 2-hydroxy-6-ketononatrienedioate → Fumarate + H+ + 2-Oxopent-4-enoate | cytosol | 3.7.1.14 | mhpC [b0349] | -
2-oxopent-4-enoate hydratase | H2O + 2-Oxopent-4-enoate → 4-Hydroxy-2-oxopentanoate | cytosol | 4.2.1.80 | mhpD [b0350] | -
4-hydroxy-2-oxopentanoate aldolase | 4-Hydroxy-2-oxopentanoate → Acetaldehyde + Pyruvate | cytosol | 4.1.2, 4.1.2.n4, 4.1.3.39 | mhpE [b0352] | -
Aldehyde dehydrogenase (acetaldehyde, NADP) | Acetaldehyde + H2O + NADP+ → Acetate + 2 H+ + NADPH | cytosol | 1.2.1.-, 1.2.1.4, 1.2.1.5 | aldB [b3588] or yqhD [b3011] or yghA [b3003] or ybbO [b0493] or ahr [b4269] | -
2-dehydro-3-deoxy-D-arabinonate Aldolase | 2-dehydro-3-deoxy-D-arabinonate ⇌ Glycolaldehyde + Pyruvate | cytosol | - | yjhH [b4298] or yagE [b0268] | -
2-dehydro-3-deoxy-6-phosphogalactonate aldolase | 2-Dehydro-3-deoxy-D-galactonate 6-phosphate ⇌ Glyceraldehyde 3-phosphate + Pyruvate | cytosol | 4.1.2.21, 4.1.2.55 | dgoA [b4477] | -
Glyceraldehyde-3-phosphate phosphatase | Glyceraldehyde 3-phosphate + H2O → D-Glyceraldehyde + Phosphate | cytosol | - | hxpB [b1727] | -
Alcohol dehydrogenase (glycerol) | D-Glyceraldehyde + H+ + NADH ⇌ Glycerol + NAD+ | cytosol | 1.1.1.21, 1.1.1.72 | adhP [b1478] or adhE [b1241] | -
Glycerol dehydrogenase | Glycerol + NAD+ → Dihydroxyacetone + H+ + NADH | cytosol | 1.1.1.6 | gldA [b3945] | -
Dihydroxyacetone phosphotransferase | Dihydroxyacetone + Phosphoenolpyruvate → Dihydroxyacetone phosphate + Pyruvate | cytosol | 2.7.1.121 | dhaK [b1200] and dhaM [b1198] and ptsI [b2416] and ptsH [b2415] and dhaL [b1199] | -
Alkaline phosphatase | Dihydroxyacetone phosphate + H2O → Dihydroxyacetone + Phosphate | cytosol | 3.1.3, 3.1.3.1, 3.1.3.2 | yqaB [b2690] | -
L-fuculose 1-phosphate aldolase | L-Fuculose 1-phosphate ⇌ Dihydroxyacetone phosphate + L-Lactaldehyde | cytosol | 4.1.2.17 | ygbL [b2738] or fucA [b2800] | -
Glycerol-3-phosphate dehydrogenase (NADP) | Glycerol 3-phosphate + NADP+ ⇌ Dihydroxyacetone phosphate + H+ + NADPH | cytosol | 1.1.1.94 | gpsA [b3608] | -
Rhamnulose-1-phosphate aldolase | L-Rhamnulose 1-phosphate ⇌ Dihydroxyacetone phosphate + L-Lactaldehyde | cytosol | 4.1.2.19 | rhaD [b3902] | -
Tagatose-bisphosphate aldolase | D-Tagatose 1,6-biphosphate ⇌ Dihydroxyacetone phosphate + Glyceraldehyde 3-phosphate | cytosol | 4.1.2.40 | (kbaZ [b3132] and kbaY [b3137]) or (gatZ [b2095] and gatY [b2096]) | -
Lactaldehyde dehydrogenase | H2O + L-Lactaldehyde + NAD+ → 2 H+ + L-Lactate + NADH | cytosol | 1.2.1.22 | aldA [b1415] | -
Lacaldehyde reductase (S-propane-1,2-diol forming) | H+ + L-Lactaldehyde + NADH ⇌ (S)-Propane-1,2-diol + NAD+ | cytosol | 1.1.1.77 | fucO [b2799] | -
Lacaldehyde reductase (S-propane-1,2-diol forming) | H+ + L-Lactaldehyde + NADPH → (S)-Propane-1,2-diol + NADP+ | cytosol | - | yahK [b0325] | -
2-keto-3-deoxy-L-rhamnonate aldolase | 2-dehydro-3-deoxy-L-rhamnonate ⇌ L-Lactaldehyde + Pyruvate | cytosol | - | yfaU [b2245] | -
Methylisocitrate lyase | Methylisocitrate ⇌ Pyruvate + Succinate | cytosol | 4.1.3.30 | prpB [b0331] | -
Propanoyl-CoA: succinate CoA-transferase | Propanoyl-CoA + Succinate → Propionate (n-C3:0) + Succinyl-CoA | cytosol | 2.8.3.1 | scpC [b2920] | -
Acetate-CoA ligase (ADP-forming) | ATP + CoA + Propionate (n-C3:0) → ADP + Phosphate + Propanoyl-CoA | cytosol | 6.2.1.13 | acs [b4069] or prpE [b0335] | -
2-methylcitrate synthase | H2O + Oxaloacetate + Propanoyl-CoA → 2-Methylcitrate + CoA + H+ | cytosol | 2.3.3.5 | prpC [b0333] | -
2-methylcitrate dehydratase | 2-Methylcitrate → Cis-2-Methylaconitate + H2O | cytosol | 4.2.1.79 | prpD [b0334] | -
2-methylisocitrate dehydratase | Cis-2-Methylaconitate + H2O ⇌ Methylisocitrate | cytosol | 4.2.1.99 | acnB [b0118] | -
Propanoyl-CoA:NADP+ 2-oxidoreductase | NADP+ + Propanoyl-CoA ⇌ H+ + NADPH + Propenoyl-CoA | cytosol | 1.3.1.-, 1.3.1.84 | yhdH [b3253] | -
Phosphate acetyltransferase | Phosphate + Propanoyl-CoA → CoA + Propanoyl phosphate | cytosol | 2.3.1.222, 2.3.1.8 | pta [b2297] | -
Propionate kinase | ADP + Propanoyl phosphate ⇌ ATP + Propionate (n-C3:0) | cytosol | 2.7.2.15 | tdcD [b3115] | -
Methylmalonyl-CoA mutase | Succinyl-CoA → (S)-Methylmalonyl-CoA | cytosol | - | scpA [b2917] | -
Methylmalonyl-CoA decarboxylase | H+ + (S)-Methylmalonyl-CoA → CO2 + Propanoyl-CoA | cytosol | 4.1.1.41, 4.1.1.9 | scpB [b2919] | -
Glycerol kinase | ATP + Glycerol → ADP + Glycerol 3-phosphate + H+ | cytosol | 2.7.1.30 | glpK [b3926] | -
Glycerol-3-phosphatase | Glycerol 3-phosphate + H2O → Glycerol + Phosphate | cytosol | 3.1.3.2, 3.1.3.21 | ybiV [b0822] or umpH [b0675] | -
3-Hydroxypropanal Dehydrogenase | 3-Hydroxypropanal + H2O + NAD+ → 3-Hydroxypropanoate + 2 H+ + NADH | cytosol | - | puuC [b1300] | -
3-(3-hydroxy-phenyl)propionate hydroxylase | 3-(3-hydroxy-phenyl)propionate + H+ + NADH + O2 → 3-(2,3-Dihydroxyphenyl)propanoate + H2O + NAD+ | cytosol | 1.14.13.127 | mhpA [b0347] | -
2,3-dihydroxypheylpropionate 1,2-dioxygenase | 3-(2,3-Dihydroxyphenyl)propanoate + O2 → H+ + 2-Hydroxy-6-oxonona-2,4-diene-1,9-dioate | cytosol | 1.13.11.16 | mhpB [b0348] | -
2-hydroxy-6-ketonona-2,4-dienedioic acid hydrolase | H2O + 2-Hydroxy-6-oxonona-2,4-diene-1,9-dioate → H+ + 2-Oxopent-4-enoate + Succinate | cytosol | 3.7.1.14 | mhpC [b0349] | -
Arabinose-5-phosphate isomerase | D-Ribulose 5-phosphate ⇌ D-Arabinose 5-phosphate | cytosol | 5.3.1.13 | kdsD [b3197] or gutQ [b2708] | -
Alpha-amylase | 1,4-alpha-D-glucan → Maltohexaose | cytosol | - | amyA [b1927] | -
Amylomaltase (maltohexaose) | Maltose + Maltohexaose → D-Glucose + Maltoheptaose | cytosol | 2.4.1.25 | malQ [b3416] | -
D-glucose O-acetyltransferase | Acetyl-CoA + D-Glucose ⇌ 6-Acetyl-D-glucose + CoA | cytosol | 2.3.1.79 | maa [b0459] | -
Xylose isomerase | D-Glucose ⇌ D-Fructose | cytosol | 5.3.1.5 | xylA [b3565] | -
Hexokinase (D-fructose:ATP) | ATP + D-Fructose → ADP + D-Fructose 6-phosphate + H+ | cytosol | 2.7.1.1, 2.7.1.4 | mak [b0394] | -
Allulose 6-phosphate epimerase | Allulose 6-phosphate ⇌ D-Fructose 6-phosphate | cytosol | 5.1.3, 5.1.3.- | alsE [b4085] | -
D-fructose 6-phosphate phosphatase | D-Fructose 6-phosphate + H2O → D-Fructose + Phosphate | cytosol | - | ybiV [b0822] or yidA [b3697] or yqaB [b2690] or hxpA [b2293] or yigL [b3826] | -
Mannitol-1-phosphate 5-dehydrogenase | D-Mannitol 1-phosphate + NAD+ ⇌ D-Fructose 6-phosphate + H+ + NADH | cytosol | 1.1.1.17 | mtlD [b3600] | -
Mannose-6-phosphate isomerase | D-Mannose 6-phosphate ⇌ D-Fructose 6-phosphate | cytosol | 5.3.1.8 | manA [b1613] | -
Sorbitol-6-phosphate dehydrogenase | NAD+ + D-Sorbitol 6-phosphate ⇌ D-Fructose 6-phosphate + H+ + NADH | cytosol | 1.1.1.140 | srlD [b2705] | -
Maltodextrin glucosidase (maltoheptaose) | H2O + Maltoheptaose → D-Glucose + Maltohexaose | cytosol | 3.2.1.20 | malZ [b0403] | -
Maltodextrin glucosidase (maltohexaose) | H2O + Maltohexaose → D-Glucose + Maltopentaose | cytosol | 3.2.1.20 | malZ [b0403] | -
Amylomaltase (maltopentaose) | Maltose + Maltopentaose → D-Glucose + Maltohexaose | cytosol | 2.4.1.25 | malQ [b3416] | -
Maltodextrin phosphorylase (maltohexaose) | Maltohexaose + Phosphate ⇌ D-Glucose 1-phosphate + Maltopentaose | cytosol | 2.4.1.1 | malP [b3417] | -
Maltodextrin phosphorylase (maltopentaose) | Maltopentaose + Phosphate ⇌ D-Glucose 1-phosphate + Maltotetraose | cytosol | 2.4.1.1 | malP [b3417] | -
Maltodextrin phosphorylase (maltoheptaose) | Maltoheptaose + Phosphate ⇌ D-Glucose 1-phosphate + Maltohexaose | cytosol | 2.4.1.1 | malP [b3417] | -
Phosphoglucomutase | D-Glucose 1-phosphate ⇌ D-Glucose 6-phosphate | cytosol | 5.4.2.2, 5.4.2.5, 5.4.2.8 | yqaB [b2690] or pgm [b0688] or ycjU [b1317] | -
Fructoselysine phosphate deglycase | Fructoselysine Phosphate + H2O ⇌ D-Glucose 6-phosphate + L-Lysine | cytosol | - | frlB [b3371] | -
Alpha,alpha-trehalose-phosphate synthase (UDP-forming) | D-Glucose 6-phosphate + UDPglucose → H+ + Alpha,alpha'-Trehalose 6-phosphate + UDP | cytosol | 2.4.1.15 | otsA [b1896] | -
Trehalose-6-phosphate hydrolase | H2O + Alpha,alpha'-Trehalose 6-phosphate → D-Glucose 6-phosphate + D-Glucose | cytosol | 3.2.1.122, 3.2.1.93 | treC [b4239] | -
Trehalose-phosphatase | H2O + Alpha,alpha'-Trehalose 6-phosphate → Phosphate + Trehalose | cytosol | 3.1.3.12 | otsB [b1897] | -
Alpha,alpha-trehalase | H2O + Trehalose → 2 D-Glucose | cytosol | 3.2.1.28 | treF [b3519] | -
UDPglucose--hexose-1-phosphate uridylyltransferase | Alpha-D-Galactose 1-phosphate + UDPglucose ⇌ D-Glucose 1-phosphate + UDPgalactose | cytosol | 2.7.7.12 | galT [b0758] | -
UDPglucose 4-epimerase | UDPglucose ⇌ UDPgalactose | cytosol | 5.1.3.2 | galE [b0759] | -
Amylomaltase (maltotetraose) | Maltose + Maltotetraose → D-Glucose + Maltopentaose | cytosol | 2.4.1.25 | malQ [b3416] | -
Maltodextrin glucosidase (maltopentaose) | H2O + Maltopentaose → D-Glucose + Maltotetraose | cytosol | 3.2.1.20, 3.2.1.74 | malZ [b0403] | -
Maltodextrin glucosidase (maltotetraose) | H2O + Maltotetraose → D-Glucose + Maltotriose | cytosol | - | malZ [b0403] | -
Amylomaltase (maltotriose) | Maltose + Maltotriose → D-Glucose + Maltotetraose | cytosol | 2.4.1.25 | malQ [b3416] | -
Maltodextrin glucosidase (maltotriose) | H2O + Maltotriose → D-Glucose + Maltose | cytosol | 3.2.1.20 | malZ [b0403] | -
Maltose O-acetyltransferase | Acetyl-CoA + Maltose ⇌ Acetyl-maltose + CoA | cytosol | 2.3.1.79 | maa [b0459] | -
Alpha-amylase (periplasm) | 1,4-alpha-D-glucan → Maltohexaose | periplasm | - | malS [b3571] | -
Arbutin 6-phosphate glucohydrolase | Arbutin 6-phosphate + H2O → D-Glucose 6-phosphate + Hydroquinone | cytosol | 3.2.1.86 | bglA [b2901] or bglB [b3721] or ascB [b2716] | -
N-acetylmuramate 6-phosphate hydrolase | N-acetylmuramate 6-phosphate + H2O → N-Acetyl-D-glucosamine 6-phosphate + D-Lactate | cytosol | 4.2.1.126 | murQ [b2428] | -
N-acetylglucosamine-6-phosphate deacetylase | N-Acetyl-D-glucosamine 6-phosphate + H2O → Acetate + D-Glucosamine 6-phosphate | cytosol | 3.5.1.25 | nagA [b0677] | -
Glucosamine-6-phosphate deaminase | D-Glucosamine 6-phosphate + H2O → D-Fructose 6-phosphate + Ammonium | cytosol | 3.5.99.6 | nagB [b0678] | -
N-acetylmannosamine 6-phosphate epimerase | N-Acetyl-D-mannosamine 6-phosphate ⇌ N-Acetyl-D-glucosamine 6-phosphate | cytosol | 5.1.3.9 | nanE [b3223] | -
N-Acetylneuraminate lyase | N-Acetylneuraminate → N-Acetyl-D-mannosamine + Pyruvate | cytosol | 4.1.3.3 | nanA [b3225] | -
N-acetyl-D-mannosamine kinase | N-Acetyl-D-mannosamine + ATP → N-Acetyl-D-mannosamine 6-phosphate + ADP + H+ | cytosol | 2.7.1.60 | nanK [b3222] | -
Adenosine hydrolase | Adenosine + H2O → Adenine + D-Ribose | cytosol | 3.2.2.1, 3.2.2.7, 3.2.2.8 | rihC [b0030] | -
Ribokinase | ATP + D-Ribose → ADP + H+ + Alpha-D-Ribose 5-phosphate | cytosol | 2.7.1.15 | rbsK [b3752] | -
Phosphopentomutase | Alpha-D-Ribose 1-phosphate ⇌ Alpha-D-Ribose 5-phosphate | cytosol | 5.4.2, 5.4.2.2, 5.4.2.7 | deoB [b4383] | -
Ribose 5-phosphate phosphatase | H2O + Alpha-D-Ribose 5-phosphate → Phosphate + D-Ribose | cytosol | - | ybiV [b0822] or yqaB [b2690] or umpH [b0675] or hxpA [b2293] or yidA [b3697] | -
Aldehyde dehydrogenase (phenylacetaldehyde, NAD) | H2O + NAD+ + Phenylacetaldehyde ⇌ 2 H+ + NADH + Phenylacetic acid | cytosol | 1.2.1.39, 1.2.1.5 | feaB [b1385] | -
Phenylacetate-CoA ligase | ATP + CoA + Phenylacetic acid → AMP + Phenylacetyl-CoA + Diphosphate | cytosol | 6.2.1.30 | paaK [b1398] | -
Ring 1,2-phenylacetyl-CoA epoxidase (NADPH) | H+ + NADPH + O2 + Phenylacetyl-CoA → H2O + NADP+ + Ring 1,2-epoxyphenylacetyl-CoA | cytosol | - | paaD [b1391] and paaA [b1388] and paaE [b1392] and paaB [b1389] and paaC [b1390] | -
Ring 1,2-epoxyphenylacetyl-CoA isomerase (oxepin-CoA forming) | Ring 1,2-epoxyphenylacetyl-CoA ⇌ 2-oxepin-2(3H)-ylideneacetyl-CoA | cytosol | - | paaG [b1394] | -
Oxepin-CoA hydrolase/ 3-oxo-5,6-dehydrosuberyl-CoA semialdehyde dehydrogenase (NADP+) | 2-oxepin-2(3H)-ylideneacetyl-CoA + 2 H2O + NADP+ → 3-oxo-5,6-dehydrosuberyl-CoA + 2 H+ + NADPH | cytosol | - | paaZ [b1387] | -
3-oxo-5,6-dehydrosuberyl-CoA thiolase | 3-oxo-5,6-dehydrosuberyl-CoA + CoA → 2,3-dehydroadipyl-CoA + Acetyl-CoA | cytosol | 2.3.1.223 | paaJ [b1397] and paaG [b1394] | -
2,3-dehydroadipyl-CoA hydratase | 2,3-dehydroadipyl-CoA + H2O ⇌ (3S)-3-Hydroxyadipyl-CoA | cytosol | 4.2.1.17 | paaF [b1393] | -
3-hydroxyadipyl-CoA dehydrogenase (NAD+) | (3S)-3-Hydroxyadipyl-CoA + NAD+ ⇌ H+ + NADH + 3-Oxoadipyl-CoA | cytosol | 1.1.1.157, 1.1.1.35 | paaH [b1395] | -
Acetyl-CoA:acetoacetyl-CoA transferase | Acetoacetate + Acetyl-CoA → Acetoacetyl-CoA + Acetate | cytosol | 2.8.3.8, 2.8.3.9 | (atoA [b2222] and atoD [b2221]) or ydiF [b1694] | -
Acetyl-CoA:butyrate-CoA transferase | Acetyl-CoA + Butyrate (n-C4:0) → Acetate + Butanoyl-CoA | cytosol | 2.8.3.8 | atoA [b2222] and atoD [b2221] | -
Acetyl-CoA:hexanoate-CoA transferase | Acetyl-CoA + Hexanoate (n-C6:0) → Acetate + Hexanoyl-CoA (n-C6:0CoA) | cytosol | 2.8.3.8 | atoA [b2222] and atoD [b2221] | -
Phenylacetyl-CoA thioesterase | H2O + Phenylacetyl-CoA → CoA + H+ + Phenylacetic acid | cytosol | - | paaI [b1396] | -
Aldehyde dehydrogenase (propanal, NADP) | H2O + NADP+ + Propanal → 2 H+ + NADPH + Propionate (n-C3:0) | cytosol | - | aldB [b3588] or ahr [b4269] or yqhD [b3011] | -
Aldehyde dehydrogenase (butanal, NAD) | Butanal + H2O + NAD+ → Butyrate (n-C4:0) + 2 H+ + NADH | cytosol | - | - | -
Allose kinase | D-Allose + ATP → ADP + D-Allose 6-phosphate + H+ | cytosol | 2.7.1.55 | alsK [b4084] | -
Allose 6-phosphate isomerase | D-Allose 6-phosphate ⇌ Allulose 6-phosphate | cytosol | 5.3.1.6 | rpiB [b4090] | -
Altronate hydrolase | D-Altronate → 2-Dehydro-3-deoxy-D-gluconate + H2O | cytosol | 4.2.1.7 | uxaA [b3091] | -
2-dehydro-3-deoxygluconokinase | 2-Dehydro-3-deoxy-D-gluconate + ATP → 2-Dehydro-3-deoxy-D-gluconate 6-phosphate + ADP + H+ | cytosol | 2.7.1.178, 2.7.1.45 | kdgK [b3526] | -
L-fucose isomerase | D Arabinose ⇌ D-Ribulose | cytosol | 5.3.1.3 | fucI [b2802] | -
L-arabinose isomerase | L-Arabinose ⇌ L-Ribulose | cytosol | 5.3.1.4, 5.3.1.5 | araA [b0062] | -
L-ribulokinase (L-ribulose) | ATP + L-Ribulose → ADP + H+ + L-Ribulose 5-phosphate | cytosol | 2.7.1.16 | araB [b0063] | -
L-ribulose-phosphate 4-epimerase | L-Ribulose 5-phosphate ⇌ D-Xylulose 5-phosphate | cytosol | 5.1.3.4 | araD [b0061] or ulaF [b4198] or sgbE [b3583] | -
?-D-ribose 1-methylphosphonate 5-triphosphate synthase | ATP + Methylphosphonic acid → Adenine + ?-D-ribose-1-methylphosphonate-5-triphosphate | cytosol | - | phnL [b4096] and phnH [b4100] and phnI [b4099] and phnG [b4101] | -
RPnTP hydrolase | H2O + ?-D-ribose-1-methylphosphonate-5-triphosphate → H+ + Diphosphate + ?-D-ribose-1-methylphosphonate 5-phosphate | cytosol | - | phnM [b4095] | -
Carbon-phosphorous lyase | ?-D-ribose-1-methylphosphonate 5-phosphate → Methane + 5-phospho-?-D-ribose 1,2-cyclic phosphate | cytosol | - | phnJ [b4098] | -
5-phospho-?-D-ribosyl 1,2-cyclic phosphate phosphodiesterase | H2O + 5-phospho-?-D-ribose 1,2-cyclic phosphate → H+ + D-Ribose 1,5-bisphosphate | cytosol | - | phnP [b4092] | -
Ribose-1,5-bisphosphokinase | ATP + D-Ribose 1,5-bisphosphate → ADP + 5-Phospho-alpha-D-ribose 1-diphosphate | cytosol | 2.7.4.23 | phnN [b4094] | -
L-ascorbate 6-phosphate lactonase | L-ascorbate-6-phosphate + H2O → 3-keto-L-gulonate-6-phosphate + H+ | cytosol | 3.1.1, 3.1.1.- | ulaG [b4192] | -
3-keto-L-gulonate 6-phosphate decarboxylase | 3-keto-L-gulonate-6-phosphate + H+ → CO2 + L-Xylulose 5-phosphate | cytosol | 4.1.1.85 | ulaD [b4196] or sgbH [b3581] | -
L-xylulose 5-phosphate 3-epimerase | L-Xylulose 5-phosphate → L-Ribulose 5-phosphate | cytosol | 5.-.-.-, 5.1.3.22 | ulaE [b4197] or sgbU [b3582] | -
6-phospho-beta-glucosidase | 6-Phospho-beta-D-glucosyl-(1,4)-D-glucose + H2O → D-Glucose 6-phosphate + D-Glucose | cytosol | - | chbF [b1734] or ascB [b2716] or bglB [b3721] | -
3,5-cyclic-nucleotide phosphodiesterase | Cyclic diguanosine monophosphate + H2O → 5-Phosphoguanylyl(3->5)guanosine + H+ | cytosol | - | pdeF [b2503] or dosP [b1489] or pdeH [b3525] or pdeR [b1285] or pdeL [b0315] | -
7-?-hydroxysteroid dehydrogenase | Cholate c + NAD+ → 3?,12?-dihydroxy-7-oxo-5?-cholan-24-oate + H+ + NADH | cytosol | - | hdhA [b1619] | -
Cinnamate dioxygenase | Trans-Cinnamate + H+ + NADH + O2 → Cis-3-(3-carboxyethenyl)-3,5-cyclohexadiene-1,2-diol + NAD+ | cytosol | 1.14.12.19 | hcaD [b2542] and hcaE [b2538] and hcaC [b2540] and hcaF [b2539] | -
2,3-dihydroxycinnamate dehydrogenase | Cis-3-(3-carboxyethenyl)-3,5-cyclohexadiene-1,2-diol + NAD+ → 2,3-dihydroxicinnamic acid + H+ + NADH | cytosol | 1.3.1.87 | hcaB [b2541] | -
NADPH-dependent curcumin reductase | Curcumin + H+ + NADPH → Dihydrocurcumin + NADP+ | cytosol | - | curA [b1449] | -
NADPH-dependent dihydrocurcumin reductase | Dihydrocurcumin + H+ + NADPH → NADP+ + Tetrahydrocurcumin | cytosol | - | curA [b1449] | -
Cytidine hydrolase | Cytidine + H2O → Cytosine + D-Ribose | cytosol | 3.2.2.3, 3.2.2.8 | rihB [b2162] or rihA [b0651] or rihC [b0030] | -
2,3-diaminopropionate amonnia lyase | 2,3-diaminopropionate + H2O → 2 Ammonium + Pyruvate | cytosol | 4.3.1.15 | ygeX [b2871] | -
Chito-oligosaccharide mono-deacetylase | Diacetylchitobiose-6-phosphate + H2O → Acetate + N-monoacetylchitobiose 6'-phosphate | cytosol | - | chbG [b1733] | -
Monoacetylchitobiose-6-phosphate hydrolase | H2O + N-monoacetylchitobiose 6'-phosphate → N-Acetyl-D-glucosamine 6-phosphate + D-Glucosamine | cytosol | - | chbF [b1734] | -
Dihydropteridine reductase | 6,7-Dihydropteridine + 3 H+ + NADPH → NADP+ + 5,6,7,8-tetrahydropteridine | cytosol | 1.5.1.34 | nfsB [b0578] | -
Dihydropteridine reductase (NADH) | 6,7-Dihydropteridine + 3 H+ + NADH → NAD+ + 5,6,7,8-tetrahydropteridine | cytosol | 1.5.1.34 | nfsB [b0578] | -
2,5-diketo-D-gluconate reductase | 2,5-diketo-D-gluconate + H+ + NADPH → 2-Dehydro-L-gulonate + NADP+ | cytosol | - | dkgA [b3012] or dkgB [b0207] | -
2-Dehydro-L-gulonate reductase to gluconate (NADH) | 2-Dehydro-L-gulonate + H+ + NADH → D-Gluconate + NAD+ | cytosol | - | ghrB [b3553] | -
5-keto-D-gluconate 5-reductase | D-Gluconate + NAD+ ⇌ 5-Dehydro-D-gluconate + H+ + NADH | cytosol | - | kduD [b2842] or idnO [b4266] | -
5-dehydro-D-gluconate reductase | 5-Dehydro-D-gluconate + H+ + NADPH → D-Gluconate + NADP+ | cytosol | 1.1.1, 1.1.1.69 | idnO [b4266] | -
Gluconokinase | ATP + D-Gluconate → 6-Phospho-D-gluconate + ADP + H+ | cytosol | 2.7.1.12 | gntK [b3437] or idnK [b4268] | -
Phosphogluconate phosphatase | 6-Phospho-D-gluconate + H2O → D-Gluconate + Phosphate | cytosol | - | yieH [b3715] or yqaB [b2690] | -
L-idonate 5-dehydrogenase | 5-Dehydro-D-gluconate + H+ + NADH ⇌ L-Idonate + NAD+ | cytosol | 1.1.1.264, 1.1.1.366 | idnD [b4267] | -
L-indonate 5-dehydrogenase (NADP) | 5-Dehydro-D-gluconate + H+ + NADPH → L-Idonate + NADP+ | cytosol | 1.1.1.264 | idnD [b4267] | -
2-Dehydro-L-gulonate reductase to gluconate (NADPH) | 2-Dehydro-L-gulonate + H+ + NADPH → D-Gluconate + NADP+ | cytosol | - | ghrB [b3553] | -
2-dehydro-L-gulonate reductase (NADH) | 2-Dehydro-L-gulonate + H+ + NADH → L-Idonate + NAD+ | cytosol | - | ghrB [b3553] | -
2-dehydro-L-gulonate reductase (NADPH) | 2-Dehydro-L-gulonate + H+ + NADPH → L-Idonate + NADP+ | cytosol | - | ghrB [b3553] | -
2,5-diketo-D-gluconate reductase (NADH) | 2,5-diketo-D-gluconate + H+ + NADH → 5-Dehydro-D-gluconate + NAD+ | cytosol | - | ghrB [b3553] | -
2,5-diketo-D-gluconate reductase (NADPH) | 2,5-diketo-D-gluconate + H+ + NADPH → 5-Dehydro-D-gluconate + NADP+ | cytosol | 1.1.1, 1.1.1.215 | ghrB [b3553] | -
2,3 dioxo-L-gulonate reductase | 2,3-Dioxo-L-gulonate + H+ + NADH → 3-Dehydro-L-gulonate + NAD+ | cytosol | 1.1.1.130 | yiaK [b3575] | -
3-keto-L-gulonate kinase | 3-Dehydro-L-gulonate + ATP → 3-keto-L-gulonate-6-phosphate + ADP + H+ | cytosol | 2.7.1.53 | lyxK [b3580] | -
D(-)-tartrate dehydratase | D-tartrate → H2O + Oxaloacetate | cytosol | 4.2.1.81 | fumB [b4122] | -
D-xylonate dehydratase | D-Xylonate ⇌ 2-dehydro-3-deoxy-D-arabinonate + H2O | cytosol | - | yagF [b0269] or yjhG [b4297] | -
Erythrose-4-phosphate phosphatase | D-Erythrose 4-phosphate + H2O → D-erythrose + Phosphate | cytosol | - | ybiV [b0822] or hxpA [b2293] or yqaB [b2690] or yigL [b3826] or hxpB [b1727] | -
D-fructose 1-phosphate phosphatase | D-Fructose 1-phosphate + H2O → D-Fructose + Phosphate | cytosol | - | yqaB [b2690] or hxpA [b2293] or ybiV [b0822] or yidA [b3697] | -
L-fucose isomerase | L-Fucose ⇌ L-fuculose | cytosol | 5.3.1.3 | fucI [b2802] | -
L-fuculokinase | ATP + L-fuculose → ADP + L-Fuculose 1-phosphate + H+ | cytosol | 2.7.1.51 | fucK [b2803] | -
Fructose-1-phosphate kinase | ATP + D-Fructose 1-phosphate → ADP + D-Fructose 1,6-bisphosphate + H+ | cytosol | 2.7.1.56 | fruK [b2168] | -
Fructoselysine 3-epimerase | Psicoselysine ⇌ Fructoselysine | cytosol | - | frlC [b4474] | -
Fructoselysine Kinase | ATP + Fructoselysine → ADP + Fructoselysine Phosphate + H+ | cytosol | - | frlD [b3374] | -
Glycerol-2-phosphate phosphatase | Glycerol 2-phosphate + H2O → Glycerol + Phosphate | cytosol | 3.1.3.19 | suhB [b2533] | -
Glycerol 2-phosphate phosphatase (periplasmic) | Glycerol 2-phosphate + H2O → Glycerol + Phosphate | periplasm | 3.1.3.19 | aphA [b4055] or phoA [b0383] | -
Galactarate dehydratase | D-Galactarate → 5-Dehydro-4-deoxy-D-glucarate + H2O | cytosol | 4.2.1.42 | garD [b3128] | -
5-dehydro-4-deoxyglucarate aldolase | 5-Dehydro-4-deoxy-D-glucarate → 2-Hydroxy-3-oxopropanoate + Pyruvate | cytosol | 4.1.2.20 | garL [b3126] | -
Hydroxypyruvate isomerase | Hydroxypyruvate ⇌ 2-Hydroxy-3-oxopropanoate | cytosol | 5.3.1.22 | hyi [b0508] | -
Tartronate semialdehyde reductase | 2-Hydroxy-3-oxopropanoate + H+ + NADH ⇌ (R)-Glycerate + NAD+ | cytosol | 1.1.1, 1.1.1.60 | glxR [b0509] or garR [b3125] | -
L-galactonate oxidoreductase | L-Galactonate + NAD+ → H+ + NADH + D-Tagaturonate | cytosol | 1.1.1. | lgoD [b4358] | -
Glucuronate isomerase (D-galacturonate) | D-Galacturonate ⇌ D-Tagaturonate | cytosol | 5.3.1.12 | uxaC [b3092] | -
Tagaturonate reductase | D-Altronate + NAD+ ⇌ H+ + NADH + D-Tagaturonate | cytosol | 1.1.1.58 | uxaB [b1521] | -
Galactonate dehydratase | D-Galactonate → 2-Dehydro-3-deoxy-D-galactonate + H2O | cytosol | 4.2.1.140, 4.2.1.6 | dgoD [b4478] | -
2-dehydro-3-deoxygalactonokinase | 2-Dehydro-3-deoxy-D-galactonate + ATP → 2-Dehydro-3-deoxy-D-galactonate 6-phosphate + ADP + H+ | cytosol | 2.7.1.178, 2.7.1.58 | dgoK [b3693] | -
Aldose-1-epimerase | Beta D-Galactose → D-Galactose | periplasm | 5.1.3.3 | galM [b0756] | -
A-galactosidase (melibiose) | H2O + Melibiose → D-Galactose + D-Glucose | cytosol | 3.2.1.22 | melA [b4119] | -
Galactokinase | ATP + D-Galactose ⇌ ADP + Alpha-D-Galactose 1-phosphate + H+ | cytosol | 2.7.1.6 | galK [b0757] | -
Glucarate dehydratase | D-Glucarate → 5-Dehydro-4-deoxy-D-glucarate + H2O | cytosol | 4.2.1.40 | gudX [b2788] or gudD [b2787] | -
Galactitol-1-phosphate dehydrogenase | Galactitol 1-phosphate + NAD+ ⇌ H+ + NADH + D-Tagatose 6-phosphate | cytosol | 1.1.1.251, 1.1.1. | gatD [b2091] | -
Phosphofructokinase | ATP + D-Tagatose 6-phosphate → ADP + H+ + D-Tagatose 1,6-biphosphate | cytosol | 2.7.1.11, 2.7.1.144, 2.7.1.56 | pfkA [b3916] | -
Hydroxyphenylacetyl-CoA thioesterase | 3,4-dihydroxyphenylacetyl-CoA + H2O → 3-4-Dihydroxyphenylacetate + CoA + H+ | cytosol | - | paaI [b1396] | -
3-phosphohydroxypyruvate phosphatase | 3-Phosphohydroxypyruvate + H2O → Hydroxypyruvate + Phosphate | cytosol | - | nudL [b1813] | -
Hydroxypyruvate reductase (NADH) | H+ + Hydroxypyruvate + NADH → (R)-Glycerate + NAD+ | cytosol | 1.1.1.26, 1.1.1.29, 1.1.1.81 | ghrA [b1033] or ghrB [b3553] | -
Hydroxypyruvate reductase (NADPH) | H+ + Hydroxypyruvate + NADPH → (R)-Glycerate + NADP+ | cytosol | 1.1.1, 1.1.1.79, 1.1.1.81 | ghrA [b1033] or ghrB [b3553] | -
Myo-Inositol:oxygen oxidoreductase | Myo-Inositol + O2 ⇌ D-Glucuronate + H2O + H+ | cytosol | 1.13.99.1 | yhiJ [b3488] | -
Glucuronate isomerase (D-glucuronate) | D-Glucuronate ⇌ D-Fructuronate | cytosol | 5.3.1.12 | uxaC [b3092] | -
Mannonate oxidoreductase | D-Mannonate + NAD+ ⇌ D-Fructuronate + H+ + NADH | cytosol | 1.1.1.57 | uxuB [b4323] | -
B-galactosidase | H2O + Lactose → D-Galactose + D-Glucose | cytosol | 3.2.1.108, 3.2.1.23 | lacZ [b0344] | -
B-galactosidase | H2O + Lactose → D-Galactose + D-Glucose | periplasm | 3.2.1.108, 3.2.1.23 | bglX [b2132] | -
Lyxose isomerase | L-Lyxose → L-Xylulose | cytosol | 5.3.1.- | rhaA [b3903] | -
L-xylulokinase | ATP + L-Xylulose → ADP + H+ + L-Xylulose 5-phosphate | cytosol | 2.7.1.53 | araB [b0063] or lyxK [b3580] | -
Malate decarboxylating oxidoreductase (decarboxylating) | D-Malate + NAD+ → CO2 + NADH + Pyruvate | cytosol | 1.1.1.83 | dmlA [b1800] | -
2-O-alpha-mannosyl-6-phosphate-D-glycerate hydrolase | H2O + 2(alpha-D-Mannosyl-6-phosphate)-D-glycerate → (R)-Glycerate + D-Mannose 6-phosphate | cytosol | 3.2.1.170 | mngB [b0732] | -
Mannose 6-phosphate phosphatase | H2O + D-Mannose 6-phosphate → D-Mannose + Phosphate | cytosol | - | ybiV [b0822] or hxpB [b1727] or yidA [b3697] or yigL [b3826] | -
Hexokinase (D-mannose:ATP) | ATP + D-Mannose → ADP + H+ + D-Mannose 6-phosphate | cytosol | 2.7.1.1, 2.7.1.7 | - | -
Phosphomannomutase | D-Mannose 1-phosphate ⇌ D-Mannose 6-phosphate | cytosol | 5.4.2.8 | cpsG [b2048] | -
1-O-Methyl-Beta-D-glucuronidase | H2O + 1-O-methyl-Beta-D-glucuronate → D-Glucuronate + Methanol | cytosol | - | uidA [b1617] | -
D-mannonate hydrolyase | D-Mannonate → 2-Dehydro-3-deoxy-D-gluconate + H2O | cytosol | 4.2.1.8 | uxuA [b4322] | -
2-Oxobutanoate formate lyase | 2-Oxobutanoate + CoA → Formate + Propanoyl-CoA | cytosol | 2.3.1, 2.3.1.54 | (pflA [b0902] and pflB [b0903] and grcA [b2579]) or (pflA [b0902] and pflB [b0903]) or (pflA [b0902] and tdcE [b3114]) | -
Formyl-CoA Transferase | Formyl-CoA(4-) + Oxalate ⇌ Formate + Oxalyl-CoA | cytosol | 2.8.3.16 | frc [b2374] | -
Oxalyl-CoA decarboxylase | H+ + Oxalyl-CoA → CO2 + Formyl-CoA(4-) | cytosol | 4.1.1.8 | oxc [b2373] | -
Phosphoglycolate phosphatase | 2-Phosphoglycolate + H2O → Glycolate + Phosphate | cytosol | 3.1.3.18 | gph [b3385] | -
Glycolate oxidase | Glycolate + Ubiquinone-8 → Glyoxylate + Ubiquinol-8 | cytosol | - | glcD [b2979] and glcE [b4468] and glcF [b4467] | -
Glycolate oxidase | Glycolate + Menaquinone 8 → Glyoxylate + Menaquinol 8 | cytosol | - | glcD [b2979] and glcE [b4468] and glcF [b4467] | -
Glycolate oxidase | 2-Demethylmenaquinone 8 + Glycolate → 2-Demethylmenaquinol 8 + Glyoxylate | cytosol | - | glcD [b2979] and glcE [b4468] and glcF [b4467] | -
Phenylhydantoinase | Phenylhydantoin + H2O → Phenylureidoacetic acid | cytosol | - | hyuA [b2873] | -
Phytase (periplasm) | 6 H2O + Myo-Inositol hexakisphosphate → Myo-Inositol + 6 Phosphate | periplasm | - | appA [b0980] | -
Propane-1,2-diol:NADP+ 1-oxidoreductase | H+ + D-Lactaldehyde + NADPH → (R)-Propane-1,2-diol + NADP+ | cytosol | 1.1.1 | yahK [b0325] | -
Phosphopentomutase 2 (deoxyribose) | 2-Deoxy-D-ribose 1-phosphate ⇌ 2-Deoxy-D-ribose 5-phosphate | cytosol | 5.4.2.7 | deoB [b4383] | -
Deoxyribose-phosphate aldolase | 2-Deoxy-D-ribose 5-phosphate → Acetaldehyde + Glyceraldehyde 3-phosphate | cytosol | 4.1.2.4 | deoC [b4381] | -
Phenylpropanoate Dioxygenase | H+ + NADH + O2 + Phenylpropanoate → Cis-3-(3-carboxyethyl)-3,5-cyclohexadiene-1,2-diol + NAD+ | cytosol | 1.14.12.19 | hcaD [b2542] and hcaE [b2538] and hcaC [b2540] and hcaF [b2539] | -
2,3-dihydroxyphenylpropionate dehydrogenase | Cis-3-(3-carboxyethyl)-3,5-cyclohexadiene-1,2-diol + NAD+ → 3-(2,3-Dihydroxyphenyl)propanoate + H+ + NADH | cytosol | 1.3.1.87 | hcaB [b2541] | -
Ribose 1-phosphokinase | ATP + Alpha-D-Ribose 1-phosphate → ADP + H+ + D-Ribose 1,5-bisphosphate | cytosol | - | - | -
Ribose 5-phosphate phosphatase | H2O + Alpha-D-Ribose 5-phosphate → Phosphate + D-Ribose | periplasm | - | aphA [b4055] or phoA [b0383] | -
L-rhamnonate dehydratase | L-rhamnonate ⇌ H2O + 2-dehydro-3-deoxy-L-rhamnonate | cytosol | - | rhmD [b2247] | -
L-rhamnose isomerase | L-Rhamnose ⇌ L-Rhamnulose | cytosol | 5.3.1.14 | rhaA [b3903] | -
Rhamnulokinase | ATP + L-Rhamnulose → ADP + H+ + L-Rhamnulose 1-phosphate | cytosol | 2.7.1.5 | rhaB [b3904] | -
Ribulose-5-Phosphate Phosphatase | H2O + D-Ribulose 5-phosphate → Phosphate + D-Ribulose | cytosol | - | hxpA [b2293] | -
Sulfoquinovosidase | H2O + 1-(?-D-sulfoquinovosyl)glycerol → Glycerol + Sulphoquinovose | cytosol | - | yihQ [b3878] | -
Sulfoquinovose isomerase | Sulphoquinovose → 6-deoxy-6-sulphofructose | cytosol | - | yihS [b3880] | -
6-deoxy-6-sulfofructose kinase | ATP + 6-deoxy-6-sulphofructose → ADP + H+ + 6-deoxy-6-sulphofructose 1-phosphate | cytosol | - | yihV [b3883] | -
6-deoxy-6-sulfofructose-1-phosphate aldolase | 6-deoxy-6-sulphofructose 1-phosphate → Dihydroxyacetone phosphate + Sulpholactaldehyde | cytosol | - | yihT [b3881] | -
3-sulfolactaldehyde reductase | H+ + NADH + Sulpholactaldehyde → 2,3-Dihydroxypropane-1-sulfonate + NAD+ | cytosol | - | yihU [b3882] | -
L(+)-tartrate dehydratase | L-tartrate → H2O + Oxaloacetate | cytosol | 4.2.1.32 | ttdB [b3062] and ttdA [b3061] | -
Taurine dioxygenase | 2-Oxoglutarate + O2 + Taurine → Aminoacetaldehyde + CO2 + H+ + Sulfite + Succinate | cytosol | 1.14.11.17 | tauD [b0368] | -
Alpha,alpha-trehalase (periplasm) | H2O + Trehalose → 2 D-Glucose | periplasm | 3.2.1.28 | treA [b1197] | -
UDP-N-acetyl-D-galactosamine pyrophosphohydrolase (periplasm) | H2O + UDP-N-acetyl-D-galactosamine → N-Acetyl-D-galactosamine 1-phosphate + 2 H+ + UMP | periplasm | 3.6.1.45 | ushA [b0480] | -
N-acetyl-D-galactosamine 1-phosphatase (periplasm) | N-Acetyl-D-galactosamine 1-phosphate + H2O → N-Acetyl-D-galactosamine + Phosphate | periplasm | 3.1.3.10 | - | -
UDP-N-acetyl-D-glucosamine pyrophosphohydrolase (periplasm) | H2O + UDP-N-acetyl-D-glucosamine → N-Acetyl-D-glucosamine 1-phosphate + 2 H+ + UMP | periplasm | 3.6.1.45 | ushA [b0480] | -
N-acetyl-D-glucosamine 1-phosphatase (periplasm) | N-Acetyl-D-glucosamine 1-phosphate + H2O → N-Acetyl-D-glucosamine + Phosphate | periplasm | 3.1.3.10 | - | -
UDPgalactose pyrophosphohydrolase | H2O + UDPgalactose → Alpha-D-Galactose 1-phosphate + 2 H+ + UMP | periplasm | 3.6.1.45 | ushA [b0480] | -
D-galactose 1-phosphatase | Alpha-D-Galactose 1-phosphate + H2O → D-Galactose + Phosphate | periplasm | 3.1.3.94 | agp [b1002] | -
UDPglucose pyrophosphohydrolase | H2O + UDPglucose → D-Glucose 1-phosphate + 2 H+ + UMP | periplasm | 3.6.1.45, 3.6.1.8, 3.6.1.9 | ushA [b0480] | -
UDP-D-glucuronate pyrophosphohydrolase (periplasm) | H2O + UDP-D-glucuronate → D-Glucuronate 1-phosphate + 2 H+ + UMP | periplasm | - | ushA [b0480] | -
Glucuronate 1-phosphate phosphatase (periplasm) | D-Glucuronate 1-phosphate + H2O → D-Glucuronate + Phosphate | periplasm | - | - | -
Ureidoglycolate dehydrogenase | NAD+ + (-)-Ureidoglycolate → H+ + NADH + Oxalureate | cytosol | 1.1.1.154, 1.1.1.350 | allD [b0517] | -
Uridine hydrolase | H2O + Uridine → D-Ribose + Uracil | cytosol | 3.2.2.3 | rihB [b2162] or rihA [b0651] or rihC [b0030] | -
Xylose isomerase | D-Xylose ⇌ D-Xylulose | cytosol | 5.3.1.5 | xylA [b3565] | -
Xylulokinase | ATP + D-Xylulose → ADP + H+ + D-Xylulose 5-phosphate | cytosol | 2.7.1.17 | araB [b0063] or xylB [b3564] | -
Gamma-glutamyl-gamma aminobutyric acid dehydrogenase | Gamma-glutamyl-gamma-butyraldehyde + H2O + NADP+ ⇌ Gamma-glutamyl-gamma aminobutyric acid + 2 H+ + NADPH | cytosol | 1.2.1.- | puuC [b1300] | -
Gamma-glutamyl-gamma-aminobutyric acid hydrolase | Gamma-glutamyl-gamma aminobutyric acid + H2O → 4-Aminobutanoate + L-Glutamate | cytosol | 3.5.1.94 | puuD [b1298] | -
Gamma glutamyl putrescine synthase | ATP + L-Glutamate + Putrescine → ADP + Gamma-glutamyl-putrescine + H+ + Phosphate | cytosol | 6.3.1.11 | puuA [b1297] | -
Gamma glutamyl putrescine oxidase | Gamma-glutamyl-putrescine + H2O + O2 → Gamma-glutamyl-gamma-butyraldehyde + Hydrogen peroxide + Ammonium | cytosol | - | puuB [b1301] | -

Subsystem: Alternate Carbon Metabolism